Reactions with no subsystem in an organism or community that the file does not name (part 4 of 4)
Subsystem of Pseudomonas_E_qingdaonensis_S5_bc5__testmultiplegenomes.RAST.fbamodel (TheMEMOLab/SalmonMicrobialGenomeAtlas_SMGA), a genome-scale metabolic model of an organism or community that the file does not name. It holds 374 reactions and 330 genes.

- H2O + Tetradecenoyl-CoA => CoA + 2 H+ + tetradecenoate in the cytosol_0. fatty-acid-CoA thioesterase (tetradecenoate), encoded by Pseudomonas_E_qingdaonensis_S5_bc5__testmultiplegenomes.RAST.CDS.4332.
- NADPH + H+ + 14-methyl-3-oxo-pentadecanoyl-ACP <=> NADP + 14-methyl-3-hydroxy-pentadecanoyl-ACP in the cytosol_0. 14-methyl-3-oxo-pentadecanoyl-ACP:NADP+ oxidoreductase (EC 1.1.1.0), encoded by Pseudomonas_E_qingdaonensis_S5_bc5__testmultiplegenomes.RAST.CDS.1614.
- (R)-3-hydroxy-cis-palm-9-eoyl-[acyl-carrier protein] <=> H2O + trans-3-cis-9-palmitoleoyl-[acyl-carrier protein] in the cytosol_0. 3-hydroxyacyl-[acyl-carrier-protein] dehydratase (n-C16:1) (EC 4.2.1.61), encoded by Pseudomonas_E_qingdaonensis_S5_bc5__testmultiplegenomes.RAST.CDS.1206.
- ATP + Phosphate <=> ADP + PPi in the cytosol_0. polyphosphate kinase (EC 2.7.4.1), encoded by Pseudomonas_E_qingdaonensis_S5_bc5__testmultiplegenomes.RAST.CDS.4947 or Pseudomonas_E_qingdaonensis_S5_bc5__testmultiplegenomes.RAST.CDS.4946.
- NADP + GDP-L-rhamnose <=> NADPH + H+ + GDP-4-oxo-L-rhamnose in the cytosol_0. dTDP-6-deoxy-L-mannose:NADP+ 4-oxidoreductase (EC 1.1.1.133), encoded by Pseudomonas_E_qingdaonensis_S5_bc5__testmultiplegenomes.RAST.CDS.5593 or Pseudomonas_E_qingdaonensis_S5_bc5__testmultiplegenomes.RAST.CDS.4494.
- NADPH + H+ + 6-methyl-3-oxo-octanoyl-ACP <=> NADP + 6-methyl-3-hydroxy-octanoyl-ACP in the cytosol_0. 6-methyl-3-oxo-octanoyl-ACP:NADP+ oxidoreductase (EC 1.1.1.0), encoded by Pseudomonas_E_qingdaonensis_S5_bc5__testmultiplegenomes.RAST.CDS.1614.
- 6-methyl-3-hydroxy-octanoyl-ACP <=> H2O + 6-methyl-trans-oct-2-enoyl-ACP in the cytosol_0. 6-methyl-3-hydroxy-octanoyl-ACP hydro-lyase (EC 4.2.1.0), encoded by Pseudomonas_E_qingdaonensis_S5_bc5__testmultiplegenomes.RAST.CDS.1206.
- NADH + H+ + 6-methyl-trans-oct-2-enoyl-ACP => NAD + 6-methyl-octanoyl-ACP in the cytosol_0. 6-methyl-trans-oct-2-enoyl-ACP:NAD+ oxidoreductase (A-specific) (EC 1.3.1.0), encoded by Pseudomonas_E_qingdaonensis_S5_bc5__testmultiplegenomes.RAST.CDS.3046.
- H2O + N-Acetyl-D-glucosamine(anhydrous)N-Acetylmuramyl-tripeptide <=> L-alanine-D-glutamate-meso-2,6-diaminoheptanedioate + N-Acetyl-D-glucosamine(anhydrous)N-Acetylmuramic acid in the cytosol_0. N-Acetyl-D-glucosamine(anhydrous)N-Acetylmuramyl-tripeptide amidase, encoded by (Pseudomonas_E_qingdaonensis_S5_bc5__testmultiplegenomes.RAST.CDS.6312 or Pseudomonas_E_qingdaonensis_S5_bc5__testmultiplegenomes.RAST.CDS.5389) or (Pseudomonas_E_qingdaonensis_S5_bc5__testmultiplegenomes.RAST.CDS.5874 or Pseudomonas_E_qingdaonensis_S5_bc5__testmultiplegenomes.RAST.CDS.5389).
- H2O + 1,6-anhydrous-N-Acetylmuramyl-tripeptide <=> L-alanine-D-glutamate-meso-2,6-diaminoheptanedioate + 1,6-anhydrous-N-Acetylmuramate in the cytosol_0. anhydrous-N-Acetylmuramyl-tripeptide amidase, encoded by (Pseudomonas_E_qingdaonensis_S5_bc5__testmultiplegenomes.RAST.CDS.6312 or Pseudomonas_E_qingdaonensis_S5_bc5__testmultiplegenomes.RAST.CDS.5389) or (Pseudomonas_E_qingdaonensis_S5_bc5__testmultiplegenomes.RAST.CDS.5874 or Pseudomonas_E_qingdaonensis_S5_bc5__testmultiplegenomes.RAST.CDS.5389).
- H2O + ATP + 1,6-anhydrous-N-Acetylmuramate => ADP + MurNAc 6-phosphate in the cytosol_0. 1,6-anhydrous-N-Acetylmuramate kinase, encoded by Pseudomonas_E_qingdaonensis_S5_bc5__testmultiplegenomes.RAST.CDS.4572.
- H2O + 1,6-anhydrous-N-Acetylmuramyl-tetrapeptide <=> L-alanine-D-glutamate-meso-2,6-diaminoheptanedioate-D-alanine + 1,6-anhydrous-N-Acetylmuramate in the cytosol_0. anhydrous-N-Acetylmuramyl-tetrapeptide amidase, encoded by (Pseudomonas_E_qingdaonensis_S5_bc5__testmultiplegenomes.RAST.CDS.6312 or Pseudomonas_E_qingdaonensis_S5_bc5__testmultiplegenomes.RAST.CDS.5389) or (Pseudomonas_E_qingdaonensis_S5_bc5__testmultiplegenomes.RAST.CDS.5874 or Pseudomonas_E_qingdaonensis_S5_bc5__testmultiplegenomes.RAST.CDS.5389).
- ATP + UDP-MurNAc + L-alanine-D-glutamate-meso-2,6-diaminoheptanedioate-D-alanine => ADP + Phosphate + H+ + UDP-N-acetylmuramoyl-L-alanyl-D-gamma-glutamyl-meso-2,6-diaminopimelate-D-alanine in the cytosol_0. UDP-N-acetylmuramate:L-alanyl-gamma-D-glutamyl-meso-diaminopimelate-D-alanine ligase, encoded by Pseudomonas_E_qingdaonensis_S5_bc5__testmultiplegenomes.RAST.CDS.4414.
- NADPH + H+ + 12-methyl-3-oxo-tetra-decanoyl-ACP <=> NADP + 12-methyl-3-hydroxy-tetra-decanoyl-ACP in the cytosol_0. 12-methyl-3-oxo-tetra-decanoyl-ACP:NADP+ oxidoreductase (EC 1.1.1.0), encoded by Pseudomonas_E_qingdaonensis_S5_bc5__testmultiplegenomes.RAST.CDS.1614.
- 12-methyl-3-hydroxy-tetra-decanoyl-ACP <=> H2O + 12-methyl-trans-tetra-dec-2-enoyl-ACP in the cytosol_0. 12-methyl-3-hydroxy-tetra-decanoyl-ACP hydro-lyase (EC 4.2.1.0), encoded by Pseudomonas_E_qingdaonensis_S5_bc5__testmultiplegenomes.RAST.CDS.1206.
- NADH + H+ + 12-methyl-trans-tetra-dec-2-enoyl-ACP => NAD + 12-methyl-tetra-decanoyl-ACP in the cytosol_0. 12-methyl-trans-tetra-dec-2-enoyl-ACP:NAD+ oxidoreductase (A-specific) (EC 1.3.1.0), encoded by Pseudomonas_E_qingdaonensis_S5_bc5__testmultiplegenomes.RAST.CDS.3046.
- ATP + 1,2-Diisohexadecanoyl-sn-glycerol => ADP + 1,2-diisohexadecanoyl-sn-glycerol 3-phosphate in the cytosol_0. isohexadecanoyl-Diacylglycerol kinase (EC 2.7.1.107), encoded by Pseudomonas_E_qingdaonensis_S5_bc5__testmultiplegenomes.RAST.CDS.579.
- H2O + 2-Acyl-sn-glycero-3-phosphoglycerol tetradec-7-enoyl => H+ + Glycerophosphoglycerol + tetradecenoate in the cytosol_0. Lysophospholipase L2 (2-acylglycerophosphoglycerol, n-C14:1) (EC 3.1.1.5), encoded by Pseudomonas_E_qingdaonensis_S5_bc5__testmultiplegenomes.RAST.CDS.749 or Pseudomonas_E_qingdaonensis_S5_bc5__testmultiplegenomes.RAST.CDS.4885.
- ATP + 1,2-Diacyl-sn-glycerol dioctadecanoyl => ADP + 1,2-dioctadecanoyl-sn-glycerol 3-phosphate in the cytosol_0. diacylglycerol kinase (n-C18:0) (EC 2.7.1.107), encoded by Pseudomonas_E_qingdaonensis_S5_bc5__testmultiplegenomes.RAST.CDS.579.
- NADPH + H+ + 14-methyl-3-oxo-hexa-decanoyl-ACP <=> NADP + 14-methyl-3-hydroxy-hexa-decanoyl-ACP in the cytosol_0. 14-methyl-3-oxo-hexa-decanoyl-ACP:NADP+ oxidoreductase (EC 1.1.1.0), encoded by Pseudomonas_E_qingdaonensis_S5_bc5__testmultiplegenomes.RAST.CDS.1614.
- 14-methyl-3-hydroxy-hexa-decanoyl-ACP <=> H2O + 14-methyl-trans-hexa-dec-2-enoyl-ACP in the cytosol_0. 14-methyl-3-hydroxy-hexa-decanoyl-ACP hydro-lyase (EC 4.2.1.0), encoded by Pseudomonas_E_qingdaonensis_S5_bc5__testmultiplegenomes.RAST.CDS.1206.
- NADH + H+ + 14-methyl-trans-hexa-dec-2-enoyl-ACP => NAD + 14-methyl-hexa-decanoyl-ACP in the cytosol_0. 14-methyl-trans-hexa-dec-2-enoyl-ACP:NAD+ oxidoreductase (A-specific) (EC 1.3.1.0), encoded by Pseudomonas_E_qingdaonensis_S5_bc5__testmultiplegenomes.RAST.CDS.3046.
- O2 + FMNH2 + butanesulfonate => H2O + FMN + H+ + Sulfite + Butanal in the cytosol_0. FMNH2-dependent monooxygenase (butanesulfonate) (EC 1.14.14.5), encoded by Pseudomonas_E_qingdaonensis_S5_bc5__testmultiplegenomes.RAST.CDS.5543 or Pseudomonas_E_qingdaonensis_S5_bc5__testmultiplegenomes.RAST.CDS.69 or Pseudomonas_E_qingdaonensis_S5_bc5__testmultiplegenomes.RAST.CDS.66 or Pseudomonas_E_qingdaonensis_S5_bc5__testmultiplegenomes.RAST.CDS.2456 or Pseudomonas_E_qingdaonensis_S5_bc5__testmultiplegenomes.RAST.CDS.5544 or Pseudomonas_E_qingdaonensis_S5_bc5__testmultiplegenomes.RAST.CDS.5545.
- NADPH + H+ + 11-methyl-3-oxo-dodecanoyl-ACP <=> NADP + 11-methyl-3-hydroxy-dodecanoyl-ACP in the cytosol_0. 11-methyl-3-oxo-dodecanoyl-ACP:NADP+ oxidoreductase (EC 1.1.1.0), encoded by Pseudomonas_E_qingdaonensis_S5_bc5__testmultiplegenomes.RAST.CDS.1614.
- 11-methyl-3-hydroxy-dodecanoyl-ACP <=> H2O + 11-methyl-trans-dodec-2-enoyl-ACP in the cytosol_0. 11-methyl-3-hydroxy-dodecanoyl-ACP hydro-lyase (EC 4.2.1.0), encoded by Pseudomonas_E_qingdaonensis_S5_bc5__testmultiplegenomes.RAST.CDS.1206.
- NADH + H+ + 11-methyl-trans-dodec-2-enoyl-ACP => NAD + 11-methyl-dodecanoyl-ACP in the cytosol_0. 11-methyl-trans-dodec-2-enoyl-ACP:NAD+ oxidoreductase (A-specific) (EC 1.3.1.0), encoded by Pseudomonas_E_qingdaonensis_S5_bc5__testmultiplegenomes.RAST.CDS.3046.
- NADPH + H+ + 15-methyl-3-oxo-hexa-decanoyl-ACP <=> NADP + 15-methyl-3-hydroxy-hexa-decanoyl-ACP in the cytosol_0. 15-methyl-3-oxo-hexa-decanoyl-ACP:NADP+ oxidoreductase (EC 1.1.1.0), encoded by Pseudomonas_E_qingdaonensis_S5_bc5__testmultiplegenomes.RAST.CDS.1614.
- 15-methyl-3-hydroxy-hexa-decanoyl-ACP <=> H2O + 15-methyl-trans-hexa-dec-2-enoyl-ACP in the cytosol_0. 15-methyl-3-hydroxy-hexa-decanoyl-ACP hydro-lyase (EC 4.2.1.0), encoded by Pseudomonas_E_qingdaonensis_S5_bc5__testmultiplegenomes.RAST.CDS.1206.
- NADH + H+ + 15-methyl-trans-hexa-dec-2-enoyl-ACP => NAD + 15-methyl-hexa-decanoyl-ACP in the cytosol_0. 15-methyl-trans-hexa-dec-2-enoyl-ACP:NAD+ oxidoreductase (A-specific) (EC 1.3.1.0), encoded by Pseudomonas_E_qingdaonensis_S5_bc5__testmultiplegenomes.RAST.CDS.3046.
- hexadecanoyl-acp + Malonyl-acyl-carrierprotein- => CO2 + ACP + 3-Oxooctodecanoyl-ACP in the cytosol_0. 3-Oxooctodecanoyl-ACP:malonyl-[acyl-carrier-protein] C-acyltransferase (decarboxylating) (EC 2.3.1.0), encoded by Pseudomonas_E_qingdaonensis_S5_bc5__testmultiplegenomes.RAST.CDS.1205 or (Pseudomonas_E_qingdaonensis_S5_bc5__testmultiplegenomes.RAST.CDS.3335 or Pseudomonas_E_qingdaonensis_S5_bc5__testmultiplegenomes.RAST.CDS.3336).
- NADPH + H+ + 3-Oxooctodecanoyl-ACP <=> NADP + 3-Hydroxyoctodecanoyl-ACP in the cytosol_0. 3-Hydroxyoctodecanoyl-ACP:NADP+ oxidoreductase (EC 1.1.1.0), encoded by Pseudomonas_E_qingdaonensis_S5_bc5__testmultiplegenomes.RAST.CDS.1614 or Pseudomonas_E_qingdaonensis_S5_bc5__testmultiplegenomes.RAST.CDS.3338.
- 24 UDP-N-acetylglucosamine + Isopentadecanoyllipoteichoic acid (n=24), linked, unsubstituted <=> 24 UDP + Isopentadecanoyllipoteichoic acid (n=24), linked, N-acetyl-D-glucosamine in the cytosol_0. isopentadecanoyl-lipoteichoic acid synthesis (n=24), linked, N-acetylglucosamine substituted (EC 2.7.8.-), encoded by Pseudomonas_E_qingdaonensis_S5_bc5__testmultiplegenomes.RAST.CDS.6165.
- H2O + 5-Hydroxyisourate => CO2 + H+ + (R)-Allantoin in the cytosol_0. rxn04132, encoded by unknown gene.
- NADH + 2 O2 + 2 NO => NAD + H+ + 2 Nitrate in the cytosol_0. nitric oxide, NAD(P)H2:oxygen oxidoreductase (EC 1.14.12.17), encoded by Pseudomonas_E_qingdaonensis_S5_bc5__testmultiplegenomes.RAST.CDS.18 or Pseudomonas_E_qingdaonensis_S5_bc5__testmultiplegenomes.RAST.CDS.19.
- O2 + Taurine + FMNH2 => H2O + FMN + H+ + Sulfite + Aminoacetaldehyde in the cytosol_0. FMN-dependent monooxygenase (taurine) (EC 1.14.14.5), encoded by Pseudomonas_E_qingdaonensis_S5_bc5__testmultiplegenomes.RAST.CDS.5543 or Pseudomonas_E_qingdaonensis_S5_bc5__testmultiplegenomes.RAST.CDS.5544 or Pseudomonas_E_qingdaonensis_S5_bc5__testmultiplegenomes.RAST.CDS.5545 or Pseudomonas_E_qingdaonensis_S5_bc5__testmultiplegenomes.RAST.CDS.69 or Pseudomonas_E_qingdaonensis_S5_bc5__testmultiplegenomes.RAST.CDS.2456 or Pseudomonas_E_qingdaonensis_S5_bc5__testmultiplegenomes.RAST.CDS.66.
- H2O + NAD + Aminoacetaldehyde => NADH + Glycine + 2 H+ in the cytosol_0. aldehyde dehydrogenase (aminoacetaldehyde, NAD), encoded by Pseudomonas_E_qingdaonensis_S5_bc5__testmultiplegenomes.RAST.CDS.4835 or Pseudomonas_E_qingdaonensis_S5_bc5__testmultiplegenomes.RAST.CDS.4417 or Pseudomonas_E_qingdaonensis_S5_bc5__testmultiplegenomes.RAST.CDS.1979 or Pseudomonas_E_qingdaonensis_S5_bc5__testmultiplegenomes.RAST.CDS.2741 or Pseudomonas_E_qingdaonensis_S5_bc5__testmultiplegenomes.RAST.CDS.5031 or Pseudomonas_E_qingdaonensis_S5_bc5__testmultiplegenomes.RAST.CDS.522 or Pseudomonas_E_qingdaonensis_S5_bc5__testmultiplegenomes.RAST.CDS.1336.
- NADPH + H+ + 9-methyl-3-oxo-decanoyl-ACP <=> NADP + 9-methyl-3-hydroxy-decanoyl-ACP in the cytosol_0. 9-methyl-3-oxo-decanoyl-ACP:NADP+ oxidoreductase (EC 1.1.1.0), encoded by Pseudomonas_E_qingdaonensis_S5_bc5__testmultiplegenomes.RAST.CDS.1614.
- 9-methyl-3-hydroxy-decanoyl-ACP <=> H2O + 9-methyl-trans-dec-2-enoyl-ACP in the cytosol_0. 9-methyl-3-hydroxy-decanoyl-ACP hydro-lyase (EC 4.2.1.0), encoded by Pseudomonas_E_qingdaonensis_S5_bc5__testmultiplegenomes.RAST.CDS.1206.
- NADH + H+ + 9-methyl-trans-dec-2-enoyl-ACP => NAD + 9-methyl-decanoyl-ACP in the cytosol_0. 9-methyl-trans-dec-2-enoyl-ACP:NAD+ oxidoreductase (A-specific) (EC 1.3.1.0), encoded by Pseudomonas_E_qingdaonensis_S5_bc5__testmultiplegenomes.RAST.CDS.3046.
- H2O + 2-Acyl-sn-glycero-3-phosphoethanolamine tetradec-7-enoyl => H+ + Glycerophosphoethanolamine + tetradecenoate in the cytosol_0. Lysophospholipase L2 (2-acylglycerophosphoethanolamine, n-C14:1) (EC 3.1.1.5), encoded by Pseudomonas_E_qingdaonensis_S5_bc5__testmultiplegenomes.RAST.CDS.749 or Pseudomonas_E_qingdaonensis_S5_bc5__testmultiplegenomes.RAST.CDS.4885.
- ATP + CoA + fa1 => PPi + AMP + fa1coa in the cytosol_0. FACOAL140(ISO) (EC 6.2.1.3), encoded by Pseudomonas_E_qingdaonensis_S5_bc5__testmultiplegenomes.RAST.CDS.752 or Pseudomonas_E_qingdaonensis_S5_bc5__testmultiplegenomes.RAST.CDS.2577 or Pseudomonas_E_qingdaonensis_S5_bc5__testmultiplegenomes.RAST.CDS.1661 or Pseudomonas_E_qingdaonensis_S5_bc5__testmultiplegenomes.RAST.CDS.751 or Pseudomonas_E_qingdaonensis_S5_bc5__testmultiplegenomes.RAST.CDS.1662 or Pseudomonas_E_qingdaonensis_S5_bc5__testmultiplegenomes.RAST.CDS.750.
- O2 + FMNH2 + ethanesulfonate => H2O + FMN + H+ + Acetaldehyde + Sulfite in the cytosol_0. FMNH2-dependent monooxygenase (ethanesulfonate), encoded by Pseudomonas_E_qingdaonensis_S5_bc5__testmultiplegenomes.RAST.CDS.5545 or Pseudomonas_E_qingdaonensis_S5_bc5__testmultiplegenomes.RAST.CDS.5544 or Pseudomonas_E_qingdaonensis_S5_bc5__testmultiplegenomes.RAST.CDS.2456 or Pseudomonas_E_qingdaonensis_S5_bc5__testmultiplegenomes.RAST.CDS.66 or Pseudomonas_E_qingdaonensis_S5_bc5__testmultiplegenomes.RAST.CDS.69 or Pseudomonas_E_qingdaonensis_S5_bc5__testmultiplegenomes.RAST.CDS.5543.
- NADPH + 2 O2 + 2 NO => NADP + H+ + 2 Nitrate in the cytosol_0. nitric oxide, NADPH2:oxygen oxidoreductase (EC 1.14.12.17), encoded by Pseudomonas_E_qingdaonensis_S5_bc5__testmultiplegenomes.RAST.CDS.18 or Pseudomonas_E_qingdaonensis_S5_bc5__testmultiplegenomes.RAST.CDS.19.
- NADH + H+ + 4-methyl-trans-pent-2-enoyl-ACP => NAD + 4-methyl-pentanoyl-ACP in the cytosol_0. 4-methyl-trans-pent-2-enoyl-ACP:NAD+ oxidoreductase (A-specific) (EC 1.3.1.0), encoded by Pseudomonas_E_qingdaonensis_S5_bc5__testmultiplegenomes.RAST.CDS.3046.
- NADH + H+ + 12-methyl-trans-tridec-2-enoyl-ACP => NAD + 12-methyl-tridecanoyl-ACP in the cytosol_0. 12-methyl-trans-tridec-2-enoyl-ACP:NAD+ oxidoreductase (A-specific) (EC 1.3.1.0), encoded by Pseudomonas_E_qingdaonensis_S5_bc5__testmultiplegenomes.RAST.CDS.3046.
- ATP + CoA + fa11 => PPi + AMP + fa11coa in the cytosol_0. FACOAL170(ISO) (EC 6.2.1.3), encoded by Pseudomonas_E_qingdaonensis_S5_bc5__testmultiplegenomes.RAST.CDS.1662 or Pseudomonas_E_qingdaonensis_S5_bc5__testmultiplegenomes.RAST.CDS.750 or Pseudomonas_E_qingdaonensis_S5_bc5__testmultiplegenomes.RAST.CDS.1661 or Pseudomonas_E_qingdaonensis_S5_bc5__testmultiplegenomes.RAST.CDS.751 or Pseudomonas_E_qingdaonensis_S5_bc5__testmultiplegenomes.RAST.CDS.2577 or Pseudomonas_E_qingdaonensis_S5_bc5__testmultiplegenomes.RAST.CDS.752.
- 24 UDP-N-acetylglucosamine + Stearoyllipoteichoic acid (n=24), linked, unsubstituted <=> 24 UDP + Stearoyllipoteichoic acid (n=24), linked, N-acetyl-D-glucosamine in the cytosol_0. stearoyl-lipoteichoic acid synthesis (n=24), linked, N-acetylglucosamine substituted (EC 2.7.8.-), encoded by Pseudomonas_E_qingdaonensis_S5_bc5__testmultiplegenomes.RAST.CDS.6165.
- ATP + CoA + fa3 => PPi + AMP + fa3coa in the cytosol_0. FACOAL150(ISO) (EC 6.2.1.3), encoded by Pseudomonas_E_qingdaonensis_S5_bc5__testmultiplegenomes.RAST.CDS.2577 or Pseudomonas_E_qingdaonensis_S5_bc5__testmultiplegenomes.RAST.CDS.752 or Pseudomonas_E_qingdaonensis_S5_bc5__testmultiplegenomes.RAST.CDS.1662 or Pseudomonas_E_qingdaonensis_S5_bc5__testmultiplegenomes.RAST.CDS.750 or Pseudomonas_E_qingdaonensis_S5_bc5__testmultiplegenomes.RAST.CDS.751 or Pseudomonas_E_qingdaonensis_S5_bc5__testmultiplegenomes.RAST.CDS.1661.
- 24 UDP-N-acetylglucosamine + Isohexadecanoyllipoteichoic acid (n=24), linked, unsubstituted <=> 24 UDP + Isohexadecanoyllipoteichoic acid (n=24), linked, N-acetyl-D-glucosamine in the cytosol_0. isohexadecanoyl-lipoteichoic acid synthesis (n=24), linked, N-acetylglucosamine substituted (EC 2.7.8.-), encoded by Pseudomonas_E_qingdaonensis_S5_bc5__testmultiplegenomes.RAST.CDS.6165.
- H2O + 2-tetradec-7-enoyl-sn-glycerol 3-phosphate => 2 H+ + Glycerol-3-phosphate + tetradecenoate in the cytosol_0. Lysophospholipase L2 (2-acylglycerophosphotidate, n-C14:1) (EC 3.1.1.5), encoded by Pseudomonas_E_qingdaonensis_S5_bc5__testmultiplegenomes.RAST.CDS.4885 or Pseudomonas_E_qingdaonensis_S5_bc5__testmultiplegenomes.RAST.CDS.749.
- H2O + three disacharide linked murein units (tetrapeptide crosslinked tetrapeptide (A2pm->D-ala) & tetrapeptide corsslinked tetrapeptide (A2pm->D-ala)) (middle of chain) <=> three disacharide linked murein units (tetrapeptide crosslinked tetrapeptide (A2pm->D-ala), one uncrosslinked tetrapaptide) (middle of chain) in the cytosol_0. murein D,D-endopeptidase (murein4px4px4p) (periplasm), encoded by Pseudomonas_E_qingdaonensis_S5_bc5__testmultiplegenomes.RAST.CDS.3210 or Pseudomonas_E_qingdaonensis_S5_bc5__testmultiplegenomes.RAST.CDS.2292 or Pseudomonas_E_qingdaonensis_S5_bc5__testmultiplegenomes.RAST.CDS.4389.
- ATP + 1,2-Diacyl-sn-glycerol didodecanoyl => ADP + 1,2-didodecanoyl-sn-glycerol 3-phosphate in the cytosol_0. diacylglycerol kinase (n-C12:0) (EC 2.7.1.107), encoded by Pseudomonas_E_qingdaonensis_S5_bc5__testmultiplegenomes.RAST.CDS.579.
- O2 + FMNH2 + Isethionate => H2O + FMN + H+ + Sulfite + Glycolaldehyde in the cytosol_0. FMNH2-dependent monooxygenase (EC 1.14.14.5), encoded by Pseudomonas_E_qingdaonensis_S5_bc5__testmultiplegenomes.RAST.CDS.5543 or Pseudomonas_E_qingdaonensis_S5_bc5__testmultiplegenomes.RAST.CDS.5545 or Pseudomonas_E_qingdaonensis_S5_bc5__testmultiplegenomes.RAST.CDS.5544 or Pseudomonas_E_qingdaonensis_S5_bc5__testmultiplegenomes.RAST.CDS.66 or Pseudomonas_E_qingdaonensis_S5_bc5__testmultiplegenomes.RAST.CDS.2456 or Pseudomonas_E_qingdaonensis_S5_bc5__testmultiplegenomes.RAST.CDS.69.
- NADPH + H+ + 6-methyl-3-oxo-heptanoyl-ACP <=> NADP + 6-methyl-3-hydroxy-heptanoyl-ACP in the cytosol_0. 6-methyl-3-oxo-heptanoyl-ACP:NADP+ oxidoreductase (EC 1.1.1.0), encoded by Pseudomonas_E_qingdaonensis_S5_bc5__testmultiplegenomes.RAST.CDS.1614.
- H2O + GppppG <=> 2 GDP in the cytosol_0. Gp4G hydrolase, encoded by Pseudomonas_E_qingdaonensis_S5_bc5__testmultiplegenomes.RAST.CDS.4618.
- NADH + H+ + 8-methyl-trans-non-2-enoyl-ACP => NAD + 8-methyl-nonanoyl-ACP in the cytosol_0. 8-methyl-trans-non-2-enoyl-ACP:NAD+ oxidoreductase (A-specific) (EC 1.3.1.0), encoded by Pseudomonas_E_qingdaonensis_S5_bc5__testmultiplegenomes.RAST.CDS.3046.
- ATP + NH3 + Undecaprenyl-diphospho-N-acetylmuramoyl--N-acetylglucosamine-L-ala-D-glu-meso-2-6-diaminopimeloyl-D-ala-D-ala => ADP + Phosphate + H+ + Undecaprenyl-diphospho-N-acetylmuramoyl-(N-acetylglucosamine)-L-alanyl-D-glutaminyl-meso-2,6-diaminopimeloyl-D-alanyl-D-alanine in the cytosol_0. Undecaprenyl-diphospho-N-acetylmuramoyl-(N-acetylglucosamine)- (EC 6.3.1.2), encoded by Pseudomonas_E_qingdaonensis_S5_bc5__testmultiplegenomes.RAST.CDS.5682.
- H2O + 5-Hydroxyisourate => CO2 + H+ + Allantoin in the cytosol_0. rxn04133, encoded by unknown gene.
- Phosphate + Maltohexaose <=> Glucose-1-phosphate + Maltopentaose in the cytosol_0. Maltodextrin phosphorylase (maltohexaose), encoded by Pseudomonas_E_qingdaonensis_S5_bc5__testmultiplegenomes.RAST.CDS.5690 or Pseudomonas_E_qingdaonensis_S5_bc5__testmultiplegenomes.RAST.CDS.5688 or Pseudomonas_E_qingdaonensis_S5_bc5__testmultiplegenomes.RAST.CDS.5689.
- Phosphate + Maltopentaose <=> Glucose-1-phosphate + Maltotetraose in the cytosol_0. Maltodextrin phosphorylase (maltopentaose), encoded by Pseudomonas_E_qingdaonensis_S5_bc5__testmultiplegenomes.RAST.CDS.5688 or Pseudomonas_E_qingdaonensis_S5_bc5__testmultiplegenomes.RAST.CDS.5690 or Pseudomonas_E_qingdaonensis_S5_bc5__testmultiplegenomes.RAST.CDS.5689.
- (R)-3-hydroxy-cis-myristol-7-eoyl-[acyl-carrier protein] <=> H2O + trans-3-cis-7-myristoleoyl-[acyl-carrier protein] in the cytosol_0. 3-hydroxyacyl-[acyl-carrier-protein] dehydratase (n-C14:1) (EC 4.2.1.61), encoded by Pseudomonas_E_qingdaonensis_S5_bc5__testmultiplegenomes.RAST.CDS.1206.
- NADPH + H+ + 8-methyl-3-oxo-decanoyl-ACP <=> NADP + 8-methyl-3-hydroxy-decanoyl-ACP in the cytosol_0. 8-methyl-3-oxo-decanoyl-ACP:NADP+ oxidoreductase (EC 1.1.1.0), encoded by Pseudomonas_E_qingdaonensis_S5_bc5__testmultiplegenomes.RAST.CDS.1614.
- 8-methyl-3-hydroxy-decanoyl-ACP <=> H2O + 8-methyl-trans-dec-2-enoyl-ACP in the cytosol_0. 8-methyl-3-hydroxy-decanoyl-ACP hydro-lyase (EC 4.2.1.0), encoded by Pseudomonas_E_qingdaonensis_S5_bc5__testmultiplegenomes.RAST.CDS.1206.
- NADH + H+ + 8-methyl-trans-dec-2-enoyl-ACP => NAD + 8-methyl-decanoyl-ACP in the cytosol_0. 8-methyl-trans-dec-2-enoyl-ACP:NAD+ oxidoreductase (A-specific) (EC 1.3.1.0), encoded by Pseudomonas_E_qingdaonensis_S5_bc5__testmultiplegenomes.RAST.CDS.3046.
- H2O + Acetamide => NH3 + Acetate in the cytosol_0. Acetamide amidohydrolase (EC 3.5.1.4), encoded by Pseudomonas_E_qingdaonensis_S5_bc5__testmultiplegenomes.RAST.CDS.134 or Pseudomonas_E_qingdaonensis_S5_bc5__testmultiplegenomes.RAST.CDS.3648 or Pseudomonas_E_qingdaonensis_S5_bc5__testmultiplegenomes.RAST.CDS.4648 or Pseudomonas_E_qingdaonensis_S5_bc5__testmultiplegenomes.RAST.CDS.3647.
- NADPH + H+ + 4-methyl-3-oxo-hexanoyl-ACP <=> NADP + 4-methyl-3-hydroxy-hexanoyl-ACP in the cytosol_0. 4-methyl-3-oxo-hexanoyl-ACP:NADP+ oxidoreductase (EC 1.1.1.0), encoded by Pseudomonas_E_qingdaonensis_S5_bc5__testmultiplegenomes.RAST.CDS.1614.
- 4-methyl-3-hydroxy-hexanoyl-ACP <=> H2O + 4-methyl-trans-hex-2-enoyl-ACP in the cytosol_0. 4-methyl-3-hydroxy-hexanoyl-ACP hydro-lyase (EC 4.2.1.0), encoded by Pseudomonas_E_qingdaonensis_S5_bc5__testmultiplegenomes.RAST.CDS.1206.
- NADH + H+ + 4-methyl-trans-hex-2-enoyl-ACP => NAD + 4-methyl-hexanoyl-ACP in the cytosol_0. 4-methyl-trans-hex-2-enoyl-ACP:NAD+ oxidoreductase (A-specific) (EC 1.3.1.0), encoded by Pseudomonas_E_qingdaonensis_S5_bc5__testmultiplegenomes.RAST.CDS.3046.
- NADH + H+ + trans-octadec-2-enoyl-[acyl-carrier protein] <=> NAD + Octadecanoyl-ACP in the cytosol_0. enoyl-[acyl-carrier-protein] reductase (NADH) (n-C18:0) (EC 1.3.1.9), encoded by Pseudomonas_E_qingdaonensis_S5_bc5__testmultiplegenomes.RAST.CDS.3046.
- 24 UDP-N-acetylglucosamine + Myristoyllipoteichoic acid (n=24), linked, unsubstituted <=> 24 UDP + Myristoyllipoteichoic acid (n=24), linked, N-acetyl-D-glucosamine in the cytosol_0. myristoyl-lipoteichoic acid synthesis (n=24), linked, N-acetylglucosamine substituted (EC 2.7.8.-), encoded by Pseudomonas_E_qingdaonensis_S5_bc5__testmultiplegenomes.RAST.CDS.6165.
- H2O + NAD + AIR <=> NADH + 2 Formate + 4 H+ + 4-Amino-5-phosphomethyl-2-methylpyrimidine in the cytosol_0. 4-amino-2-methyl-5-phosphomethylpyrimidine synthetase, encoded by Pseudomonas_E_qingdaonensis_S5_bc5__testmultiplegenomes.RAST.CDS.5838 or Pseudomonas_E_qingdaonensis_S5_bc5__testmultiplegenomes.RAST.CDS.5837.
- NADPH + H+ + 10-methyl-3-oxo-dodecanoyl-ACP <=> NADP + 10-methyl-3-hydroxy-dodecanoyl-ACP in the cytosol_0. 10-methyl-3-oxo-dodecanoyl-ACP:NADP+ oxidoreductase (EC 1.1.1.0), encoded by Pseudomonas_E_qingdaonensis_S5_bc5__testmultiplegenomes.RAST.CDS.1614.
- 10-methyl-3-hydroxy-dodecanoyl-ACP <=> H2O + 10-methyl-trans-dodec-2-enoyl-ACP in the cytosol_0. 10-methyl-3-hydroxy-dodecanoyl-ACP hydro-lyase (EC 4.2.1.0), encoded by Pseudomonas_E_qingdaonensis_S5_bc5__testmultiplegenomes.RAST.CDS.1206.
- NADH + H+ + 10-methyl-trans-dodec-2-enoyl-ACP => NAD + 10-methyl-dodecanoyl-ACP in the cytosol_0. 10-methyl-trans-dodec-2-enoyl-ACP:NAD+ oxidoreductase (A-specific) (EC 1.3.1.0), encoded by Pseudomonas_E_qingdaonensis_S5_bc5__testmultiplegenomes.RAST.CDS.3046.
- NADPH + H+ + 12-methyl-3-oxo-tridecanoyl-ACP <=> NADP + 12-methyl-3-hydroxy-tridecanoyl-ACP in the cytosol_0. 12-methyl-3-oxo-tridecanoyl-ACP:NADP+ oxidoreductase (EC 1.1.1.0), encoded by Pseudomonas_E_qingdaonensis_S5_bc5__testmultiplegenomes.RAST.CDS.1614.
- 24 UDP-N-acetylglucosamine + Isotetradecanoyllipoteichoic acid (n=24), linked, unsubstituted <=> 24 UDP + Isotetradecanoyllipoteichoic acid (n=24), linked, N-acetyl-D-glucosamine in the cytosol_0. isotetradecanoyl-lipoteichoic acid synthesis (n=24), linked, N-acetylglucosamine substituted (EC 2.7.8.-), encoded by Pseudomonas_E_qingdaonensis_S5_bc5__testmultiplegenomes.RAST.CDS.6165.
- ATP + PPi + H+ <=> ADP + Triphosphate in the cytosol_0. polyphosphate kinase (EC 2.7.4.1), encoded by Pseudomonas_E_qingdaonensis_S5_bc5__testmultiplegenomes.RAST.CDS.4947 or Pseudomonas_E_qingdaonensis_S5_bc5__testmultiplegenomes.RAST.CDS.4946.
- H2O + Triphosphate => Phosphate + PPi + 2 H+ in the cytosol_0. Triphosphate phosphohydrolase (EC 3.6.1.1, 3.6.1.25), encoded by Pseudomonas_E_qingdaonensis_S5_bc5__testmultiplegenomes.RAST.CDS.4906.
- AMP + Triphosphate <=> ADP + PPi in the cytosol_0. adenylate kinase (Inorganic triphosphate), encoded by Pseudomonas_E_qingdaonensis_S5_bc5__testmultiplegenomes.RAST.CDS.419 or Pseudomonas_E_qingdaonensis_S5_bc5__testmultiplegenomes.RAST.CDS.420.
- 2 ATP + Reduced-Flavoproteins + 2 Cbi(II) <=> 3 H+ + 2 Triphosphate + 2 Adenosyl cobinamide + Oxidized-Flavoproteins in the cytosol_0. rxn42230_c0 (EC 2.5.1.17), encoded by Pseudomonas_E_qingdaonensis_S5_bc5__testmultiplegenomes.RAST.CDS.3999 or Pseudomonas_E_qingdaonensis_S5_bc5__testmultiplegenomes.RAST.CDS.3592.
- H2O + TTP => PPi + 2 H+ + dTMP in the cytosol_0. Nucleoside triphosphate pyrophosphorylase (dttp) (EC 3.6.1.-), encoded by Pseudomonas_E_qingdaonensis_S5_bc5__testmultiplegenomes.RAST.CDS.3609.
- ATP + 1,2-Diacyl-sn-glycerol ditetradecanoyl => ADP + 1,2-ditetradecanoyl-sn-glycerol 3-phosphate in the cytosol_0. diacylglycerol kinase (n-C14:0) (EC 2.7.1.107), encoded by Pseudomonas_E_qingdaonensis_S5_bc5__testmultiplegenomes.RAST.CDS.579.
- 2-Oxobutyrate + 2-Hydroxyethyl-ThPP <=> TPP + 2-Aceto-2-hydroxybutanoate in the cytosol_0. (S)-2-Aceto-2-hydroxybutanoate pyruvate-lyase (carboxylating) (EC 2.2.1.6), encoded by (Pseudomonas_E_qingdaonensis_S5_bc5__testmultiplegenomes.RAST.CDS.4224 or Pseudomonas_E_qingdaonensis_S5_bc5__testmultiplegenomes.RAST.CDS.4223) and Pseudomonas_E_qingdaonensis_S5_bc5__testmultiplegenomes.RAST.CDS.4222.
- Maltose + Maltohexaose <=> D-Glucose + Maltoheptaose in the cytosol_0. Amylomaltase (maltohexaose) (EC 2.4.1.25), encoded by Pseudomonas_E_qingdaonensis_S5_bc5__testmultiplegenomes.RAST.CDS.2500.
- NAD + 4-(Phosphonooxy)-threonine => NADH + CO2 + 3-Amino-2-oxopropyl phosphate in the cytosol_0. 4-(phosphonooxy)threonine:NAD oxidoreductase (EC 1.1.1.262), encoded by Pseudomonas_E_qingdaonensis_S5_bc5__testmultiplegenomes.RAST.CDS.4615.
- ATP + 1,2-Diacyl-sn-glycerol dihexadec-9-enoyl => ADP + 1,2-dihexadec-9-enoyl-sn-glycerol 3-phosphate in the cytosol_0. diacylglycerol kinase (n-C16:1) (EC 2.7.1.107), encoded by Pseudomonas_E_qingdaonensis_S5_bc5__testmultiplegenomes.RAST.CDS.579.
- Enterobactin + fe3 => Fe-enterochlin in the extracellular_0. enterobactin Fe(III) binding (spontaneous), encoded by unknown gene.
- 3 (2,3-Dihydroxybenzoyl)adenylate + 3 (L-Seryl)adenylate <=> 6 AMP + 9 H+ + Enterobactin in the cytosol_0. enterochelin synthase, encoded by Pseudomonas_E_qingdaonensis_S5_bc5__testmultiplegenomes.RAST.CDS.3637.
- Succinylbenzoyl-CoA => 1-4-Dihydroxy-2-naphthoate + CoA in the cytosol_0. O-Succinylbenzoyl-CoA 1,4-dihydroxy-2-naphthoate-lyase (EC 4.1.3.36), encoded by unknown gene.
- NADH + H+ + 2-C-methyl-D-erythritol2-4-cyclodiphosphate => H2O + NAD + 1-Hydroxy-2-methyl-2-butenyl 4-diphosphate in the cytosol_0. 2C methyl D erythritol 2 4 cyclodiphosphate dehydratase, encoded by unknown gene.
- all-trans-Heptaprenyl diphosphate + Isopentenyldiphosphate => H+ + Farnesylfarnesylgeraniol + PPi in the cytosol_0. rxn12008 (EC 2.5.1.-), encoded by unknown gene.
- 2 fe3 + FADH2 => 2 Fe2+ + 3 H+ + FAD in the cytosol_0. Fe(III) reduction, encoded by unknown gene.
- Isochorismate + 4-Oxobutanoate => Pyruvate + SHCHC in the cytosol_0. 2-succinyl-6-hydroxy-2,4-cyclohexadiene-1-carboxylate synthase, encoded by unknown gene.
- ATP + H2CO3 + Holo-[carboxylase] => ADP + Phosphate + H+ + Carboxybiotin-carboxyl-carrier protein in the cytosol_0. biotin-carboxyl-carrier-protein:carbon-dioxide ligase (ADP-forming) (EC 6.3.4.14), encoded by Pseudomonas_E_qingdaonensis_S5_bc5__testmultiplegenomes.RAST.CDS.4568 and Pseudomonas_E_qingdaonensis_S5_bc5__testmultiplegenomes.RAST.CDS.5989 and (Pseudomonas_E_qingdaonensis_S5_bc5__testmultiplegenomes.RAST.CDS.5987 or Pseudomonas_E_qingdaonensis_S5_bc5__testmultiplegenomes.RAST.CDS.5988).
- Acetyl-CoA + Carboxybiotin-carboxyl-carrier protein => Malonyl-CoA + Holo-[carboxylase] in the cytosol_0. Acetyl-CoA:carbon-dioxide ligase (ADP-forming) (EC 6.4.1.2), encoded by (Pseudomonas_E_qingdaonensis_S5_bc5__testmultiplegenomes.RAST.CDS.477 or Pseudomonas_E_qingdaonensis_S5_bc5__testmultiplegenomes.RAST.CDS.478) and Pseudomonas_E_qingdaonensis_S5_bc5__testmultiplegenomes.RAST.CDS.3293.